One subsystem of iMM904_NADcorrected_1127_FTHFLm_Rintala_Aerobic (tlawrence3/Tasmanian-Devil), a genome-scale metabolic model of Saccharomyces cerevisiae S288C: 8 reactions and 8 genes.

reaction | equation | compartment | EC | gene rule | PMID
5 aminolevulinate synthase | Glycine + H + Succinyl_CoA -> 5 Amino 4 oxopentanoate + CO2 + Coenzyme_A | mitochondrion | 2.3.1.37 | HEM1 | -
porphobilinogen synthase | 2 5 Amino 4 oxopentanoate -> 2 H2O + H + Porphobilinogen | cytoplasm | 4.2.1.24 | HEM2 | -
hydroxymethylbilane synthase | H2O + 4 Porphobilinogen -> Hydroxymethylbilane + 4 Ammonium | cytoplasm | 2.5.1.61, 4.3.1.8 | HEM3 | -
uroporphyrinogen III synthase | Hydroxymethylbilane -> H2O + Uroporphyrinogen_III | cytoplasm | 4.2.1.75 | HEM4 | -
uroporphyrinogen decarboxylase uroporphyrinogen III | 4 H + Uroporphyrinogen_III -> 4 CO2 + Coproporphyrinogen_III | cytoplasm | 4.1.1.37 | HEM12 | -
coproporphyrinogen oxidase O2 required | Coproporphyrinogen_III + 2 H + O2 -> 2 CO2 + 2 H2O + Protoporphyrinogen_IX | cytoplasm | 1.3.3.3 | HEM13 | -
protoporphyrinogen oxidase mitochondrial | 3 O2 + 2 Protoporphyrinogen_IX -> 6 H2O + 2 Protoporphyrin | mitochondrion | 1.3.3.4 | HEM14 | -
Ferrochelatase mitochondrial | Fe2 + Protoporphyrin -> 2 H + Protoheme | mitochondrion | 4.99.1.1 | HEM15 | -

Subsystem: Porphyrin and Chlorophyll Metabolism